Pyrimidine synthesis in Enterococcus faecalis B3053
Subsystem of AGORA2 Enterococcus faecalis B3053, a genome-scale metabolic model of Enterococcus faecalis B3053, version 2.01. It holds 22 reactions and 15 genes.

- 2 ATP + L-glutamine + H2O + Bicarbonate -> 2 ADP + Carbamoyl phosphate + L-glutamate + 2 H+ + phosphate in the cytosol. Carbamoyl-Phosphate Synthase (Glutamine-Hydrolysing) (EC 6.3.5.5), encoded by 1157363.3.1665_1.peg or 1157363.3.1666_4.peg.
- L-aspartate + Carbamoyl phosphate -> N-Carbamoyl-L-aspartate + H+ + phosphate in the cytosol. aspartate carbamoyltransferase (EC 2.1.3.2), encoded by 1157363.3.1668_5.peg.
- (S)-dihydroorotate + H2O <-> N-Carbamoyl-L-aspartate + H+ in the cytosol. Dihydroorotase (EC 3.5.2.3), encoded by 1157363.3.1667_6.peg.
- ATP + L-glutamine + H2O + UTP -> ADP + CTP + L-glutamate + 2 H+ + phosphate in the cytosol. CTP Synthase (Glutamine) (EC 6.3.4.2), encoded by 1157363.3.1121_19.peg.
- (S)-dihydroorotate + Fumarate -> Orotate + Succinate in the cytosol. Fumarate dependent DHORD (EC 1.3.98.1), encoded by 1157363.3.276_9.peg.
- Orotate + 5-Phospho-alpha-D-ribose 1-diphosphate -> Orotidine 5-phosphate + Diphosphate in the cytosol. Orotidine-5-phosphate pyrophosphate phosphoribosyltransferase (EC 2.4.2.10), encoded by 1157363.3.1661_13.peg.
- H+ + Orotidine 5-phosphate -> CO2 + UMP in the cytosol. Orotidine-5-Phosphate Decarboxylase (EC 4.1.1.23), encoded by 1157363.3.1662_14.peg.
- ATP + Uridine -> ADP + H+ + UMP in the cytosol. Uridine Kinase (ATP:Uridine) (EC 2.7.1.213, 2.7.1.48), encoded by SAQ_RS10050.
- Cytidine + dCTP -> CMP + dCDP + H+ in the cytosol. cytidine kinase (dCTP:Cytidine) (EC 2.7.1.48), encoded by SAQ_RS10050.
- Cytidine + dUTP -> CMP + dUDP + H+ in the cytosol. cytidine kinase (dUTP:Cytidine) (EC 2.7.1.48), encoded by SAQ_RS10050.
- Cytidine + dATP -> CMP + dADP + H+ in the cytosol. cytidine kinase (dATP:Cytidine) (EC 2.7.1.48), encoded by SAQ_RS10050.
- Cytidine + dGTP -> CMP + dGDP + H+ in the cytosol. cytidine kinase (dGTP:Cytidine) (EC 2.7.1.48), encoded by SAQ_RS10050.
- Cytidine + dTTP -> CMP + dTDP + H+ in the cytosol. cytidine kinase (dTTP:Cytidine) (EC 2.7.1.48), encoded by SAQ_RS10050.
- GTP + Uridine -> GDP + H+ + UMP in the cytosol. uridine kinase (GTP:Uridine) (EC 2.7.1.48), encoded by SAQ_RS10050.
- ITP(3-) + Uridine -> H+ + IDP(3-) + UMP in the cytosol. uridine kinase (ITP:Uridine) (EC 2.7.1.48), encoded by SAQ_RS10050.
- Uridine + UTP -> H+ + UDP + UMP in the cytosol. uridine kinase (UTP:Uridine) (EC 2.7.1.48), encoded by SAQ_RS10050.
- dCTP + Uridine -> dCDP + H+ + UMP in the cytosol. uridine kinase (dCTP:Uridine) (EC 2.7.1.48), encoded by SAQ_RS10050.
- dUTP + Uridine -> dUDP + H+ + UMP in the cytosol. uridine kinase (dUTP:Uridine) (EC 2.7.1.48), encoded by SAQ_RS10050.
- dATP + Uridine -> dADP + H+ + UMP in the cytosol. uridine kinase (dATP:Uridine) (EC 2.7.1.48), encoded by SAQ_RS10050.
- dGTP + Uridine -> dGDP + H+ + UMP in the cytosol. uridine kinase (dGTP:Uridine) (EC 2.7.1.48), encoded by SAQ_RS10050.
- dTTP + Uridine -> dTDP + H+ + UMP in the cytosol. uridine kinase (dTTP:Uridine) (EC 2.7.1.48), encoded by SAQ_RS10050.
- alpha-D-Ribose 5-phosphate + uracil <-> H2O + Pseudouridine 5-phosphate in the cytosol. yUMP synthetase (EC 4.2.1.70), encoded by ((SAQ_RS05185 or SAQ_RS05610) and SAQ_RS12360) or unknown genes and SAQ_RS13565 and SAQ_RS14430 and unknown gene and SAQ_RS09320).

Genes: 1157363.3.1668_5.peg, 1157363.3.1665_1.peg, 1157363.3.1666_4.peg, 1157363.3.1121_19.peg, 1157363.3.276_9.peg, 1157363.3.1667_6.peg, 1157363.3.1662_14.peg, 1157363.3.1661_13.peg, SAQ_RS10050, SAQ_RS05185, SAQ_RS05610, SAQ_RS12360, SAQ_RS13565, SAQ_RS14430, SAQ_RS09320